DNA replication - Pteropus vampyrus (Indian flying fox)
KEGG pathway pgig03030
Organism: Pteropus vampyrus (Indian flying fox) (Eukaryotes > Animals > Mammals > Chiroptera)
Projected from a reference pathway through KEGG orthologs, so not all of it need apply to this organism.
Class: Genetic Information Processing > Replication and repair

A complex network of interacting proteins and enzymes is required for DNA replication. Generally, DNA replication follows a multistep enzymatic pathway. At the DNA replication fork, a DNA helicase (DnaB or MCM complex) precedes the DNA synthetic machinery and unwinds the duplex parental DNA in cooperation with the SSB or RPA. On the leading strand, replication occurs continuously in a 5 to 3 direction, whereas on the lagging strand, DNA replication occurs discontinuously by synthesis and joining of short Okazaki fragments. In prokaryotes, the leading strand replication apparatus consists of a DNA polymerase (pol III core), a sliding clamp (beta), and a clamp loader (gamma delta complex). The DNA primase (DnaG) is needed to form RNA primers. Normally, during replication of the lagging-strand DNA template, an RNA primer is removed either by an RNase H or by the 5 to 3 exonuclease activity of DNA pol I, and the DNA ligase joins the Okazaki fragments. In eukaryotes, three DNA polymerases (alpha, delta, and epsilon) have been identified. DNA primase forms a permanent complex with DNA polymerase alpha. PCNA and RFC function as a clamp and a clamp loader. FEN 1 and RNase H1 remove the RNA from the Okazaki fragments and DNA ligase I joins the DNA.

## Genes
- RNASEH2B (120583868): ribonuclease H2 subunit B isoform X1 [K10744]
- POLD4 (120584765): DNA polymerase delta subunit 4 [K03505]
- POLA2 (120584864): DNA polymerase alpha subunit B isoform X1 [K02321]
- MCM2 (120586991): DNA replication licensing factor MCM2 [K02540; EC 5.6.2.3]
- MCM7 (120587441): DNA replication licensing factor MCM7 [K02210; EC 5.6.2.3]
- POLD2 (120589551): DNA polymerase delta subunit 2 [K02328]
- POLD3 (120590345): DNA polymerase delta subunit 3 [K03504]
- RFC1 (120591153): replication factor C subunit 1 isoform X1 [K10754]
- RFC2 (120591714): replication factor C subunit 2 isoform X1 [K10755]
- MCM4 (120592710): DNA replication licensing factor MCM4 isoform X1 [K02212; EC 5.6.2.3]
- RFC4 (120593044): replication factor C subunit 4 isoform X1 [K10755]
- POLE4 (120594450): DNA polymerase epsilon subunit 4 [K03506; EC 2.7.7.7]
- MCM3 (120594777): DNA replication licensing factor MCM3 isoform X1 [K02541; EC 5.6.2.3]
- PRIM2 (120594999): DNA primase large subunit isoform X1 [K02685]
- RPA2 (120595952): replication protein A 32 kDa subunit [K10739]
- RNASEH1 (120596533): ribonuclease H1 isoform X1 [K03469; EC 3.1.26.4]
- POLE2 (120597934): DNA polymerase epsilon subunit 2 [K02325; EC 2.7.7.7]
- RPA4 (120599996): LOW QUALITY PROTEIN: replication protein A 30 kDa subunit [K10741]
- FEN1 (120600652): flap endonuclease 1 [K04799; EC 3.1.-.-]
- SSBP1 (120601073): single-stranded DNA-binding protein, mitochondrial [K03111]
- PCNA (120603423): proliferating cell nuclear antigen [K04802]
- PRIM1 (120604929): DNA primase small subunit isoform X1 [K02684; EC 2.7.7.102]
- 120605329: replication factor A3 [K10740]
- POLE3 (120605818): DNA polymerase epsilon subunit 3 [K02326; EC 2.7.7.7]
- RFC5 (120606764): replication factor C subunit 5 [K10756]
- LIG1 (120606986): DNA ligase 1 isoform X1 [K10747; EC 6.5.1.1, 6.5.1.6, 6.5.1.7]
- DNA2 (120609439): DNA replication ATP-dependent helicase/nuclease DNA2 isoform X1 [K10742; EC 5.6.2.3, 3.1.-.-]
- POLA1 (120610214): DNA polymerase alpha catalytic subunit [K02320; EC 2.7.7.7]
- RFC3 (120610629): replication factor C subunit 3 isoform X1 [K10756]
- MCM6 (120611945): DNA replication licensing factor MCM6 [K02542; EC 5.6.2.3]
- MCM5 (120614885): LOW QUALITY PROTEIN: DNA replication licensing factor MCM5 [K02209; EC 5.6.2.3]
- RPA3 (120614986): replication protein A 14 kDa subunit isoform X1 [K10740]
- POLD1 (120615569): DNA polymerase delta catalytic subunit [K02327; EC 2.7.7.7]
- POLE (120615961): DNA polymerase epsilon catalytic subunit A isoform X1 [K02324; EC 2.7.7.7]
- RNASEH2A (120618533): ribonuclease H2 subunit A [K10743; EC 3.1.26.4]
- RPA1 (120621046): replication protein A 70 kDa DNA-binding subunit [K07466]
- 120622699: replication factor A2 [K10739]
